The Consensus Genome-Scale Metabolic Model of Yeast (vttresearch/Comp2GPR): Phenylalanine, tyrosine and tryptophan biosynthesis
Organism: Saccharomyces cerevisiae S288C
21 reactions and 15 genes.

- D-erythrose 4-phosphate + H2O + phosphoenolpyruvate -> 7-phospho-2-dehydro-3-deoxy-D-arabino-heptonic acid + phosphate in the mitochondrion. 2-deoxy-D-arabino-heptulosonate 7-phosphate synthetase (EC 2.5.1.54), encoded by ARO4 or ARO3.
- D-erythrose 4-phosphate + H2O + phosphoenolpyruvate -> 7-phospho-2-dehydro-3-deoxy-D-arabino-heptonic acid + phosphate in the cytoplasm. 3-deoxy-D-arabino-heptulosonate 7-phosphate synthetase (EC 2.5.1.54), encoded by ARO4 or ARO3. PMID 2880280.
- 7-phospho-2-dehydro-3-deoxy-D-arabino-heptonic acid -> 3-dehydroquinate + phosphate in the cytoplasm. 3-dehydroquinate synthase (EC 1.1.1.25, 2.5.1.19, 2.7.1.71, 4.2.1.10, 4.2.3.4), encoded by ARO1. PMID 6355828.
- 3-dehydroquinate -> 3-dehydroshikimate + H2O in the cytoplasm. 3-dehydroquinate dehydratase (EC 1.1.1.25, 2.5.1.19, 2.7.1.71, 4.2.1.10, 4.2.3.4), encoded by ARO1.
- 3-dehydroshikimate + H+ + NADPH -> NADP(+) + shikimate in the cytoplasm. shikimate dehydrogenase (EC 1.1.1.25, 2.5.1.19, 2.7.1.71, 4.2.1.10, 4.2.3.4), encoded by ARO1. PMID 6355828.
- NADP(+) + prephenate -> 3-(4-hydroxyphenyl)pyruvate + CO2 + NADPH in the cytoplasm. prephenate dehydrogenase (NADP) (EC 1.3.1.13), encoded by TYR1. PMID 2697638.
- 3-(4-hydroxyphenyl)pyruvate + L-alanine <-> L-tyrosine + pyruvate in the cytoplasm. tyrosine transaminase (EC 2.6.1.57, 2.6.1.7), encoded by ARO9 or BNA3. PMID 9491082, 9491083.
- L-phenylalanine + pyruvate <-> keto-phenylpyruvate + L-alanine in the cytoplasm. phenylalanine transaminase (EC 2.6.1.58, 2.6.1.7), encoded by BNA3. PMID 9491082, 9491083. MetaNetX ID curated (PR #220) | KEGG ID curated (PR #220)
- 2-oxoglutarate + L-phenylalanine <-> keto-phenylpyruvate + L-glutamate in the cytoplasm. phenylalanine transaminase (EC 2.6.1.39, 2.6.1.57), encoded by ARO8 or ARO9. PMID 9491082, 9491083. MetaNetX ID curated (PR #220)
- keto-phenylpyruvate + L-tryptophan -> indole-3-pyruvate + L-phenylalanine in the cytoplasm. tryptophan transaminase (EC 2.6.1.57, 2.6.1.7), encoded by ARO9 or BNA3. PMID 9491082, 9491083.
- ATP + shikimate -> 3-phosphoshikimic acid + ADP + H+ in the cytoplasm. shikimate kinase (EC 1.1.1.25, 2.5.1.19, 2.7.1.71, 4.2.1.10, 4.2.3.4), encoded by ARO1. PMID 6355828.
- 3-phosphoshikimic acid + phosphoenolpyruvate -> 5-O-(1-carboxyvinyl)-3-phosphoshikimic acid + phosphate in the cytoplasm. 3-phosphoshikimate 1-carboxyvinyltransferase (EC 1.1.1.25, 2.5.1.19, 2.7.1.71, 4.2.1.10, 4.2.3.4), encoded by ARO1. PMID 6355828.
- 5-O-(1-carboxyvinyl)-3-phosphoshikimic acid -> chorismate + phosphate in the cytoplasm. chorismate synthase (EC 4.2.3.5), encoded by ARO2. PMID 8971708.
- chorismate + L-glutamine -> anthranilate + H+ + L-glutamate + pyruvate in the cytoplasm. anthranilate synthase (EC 4.1.3.27), encoded by TRP2 and TRP3. PMID 8001582.
- anthranilate + PRPP -> diphosphate + N-(5-phospho-beta-D-ribosyl)anthranilate in the cytoplasm. anthranilate phosphoribosyltransferase (EC 2.4.2.18), encoded by TRP4.
- N-(5-phospho-beta-D-ribosyl)anthranilate -> 1-(2-carboxyphenylamino)-1-deoxy-D-ribulose 5-phosphate in the cytoplasm. phosphoribosylanthranilate isomerase (EC 5.3.1.24), encoded by TRP1. PMID 348687.
- 1-(2-carboxyphenylamino)-1-deoxy-D-ribulose 5-phosphate + H+ -> 1-C-(indol-3-yl)glycerol 3-phosphate + CO2 + H2O in the cytoplasm. indole-3-glycerol-phosphate synthase (EC 4.1.1.48, 4.1.3.27), encoded by TRP2 and TRP3. PMID 6323449.
- 1-C-(indol-3-yl)glycerol 3-phosphate + L-serine -> glyceraldehyde 3-phosphate + H2O + L-tryptophan in the cytoplasm. tryptophan synthase (indoleglycerol phosphate) (EC 4.2.1.20), encoded by TRP5. PMID 6342605.
- 2-oxoglutarate + L-tryptophan -> indole-3-pyruvate + L-glutamate in the cytoplasm. tryptophan transaminase (EC 2.6.1.39, 2.6.1.57), encoded by ARO8 or ARO9. PMID 9491082, 9491083.
- chorismate -> prephenate in the cytoplasm. chorismate mutase (EC 5.4.99.5), encoded by ARO7. PMID 3027508.
- H+ + prephenate -> CO2 + H2O + keto-phenylpyruvate in the cytoplasm. prephenate dehydratase (EC 4.2.1.51), encoded by PHA2. PMID 7502583. MetaNetX ID curated (PR #220)

Genes: ARO4, ARO3, ARO1, TRP4, TRP2, TRP3, ARO7, ARO2, ARO8, ARO9, TRP1, PHA2, TYR1, TRP5, BNA3